1352.14893 (emmamglass/ProbioticsAndWomensHealth): Propanoate metabolism
Organism: an organism or community that the file does not name
7 reactions and 8 genes.
The model file names no subsystems; reactions are grouped by the subsystem or pathway that their identifiers have in BiGG, VMH, KEGG or MetaCyc, so a group may be only a fragment of its pathway.
The model names genes by KEGG entries, such as llm:llmg_0627. These are probably homologs, not this organism's own genes.

reaction | equation | compartment | EC | gene rule | PMID
ATP:propanoate adenyltransferase | Propionate + ATP => Propionyladenylate + PPi | cytosol | 6.2.1.1, 6.2.1.17 | llm:llmg_0627 | -
Propionyladenylate:Coa Propionyltransferase | CoA + Propionyladenylate <=> AMP + H+ + Propionyl-CoA | cytosol | 6.2.1.1, 6.2.1.17 | llm:llmg_0627 | -
2-Oxobutanoate formate lyase | CoA + 2-Oxobutyrate <=> Formate + Propionyl-CoA | cytosol | 2.3.1.-, 2.3.1.54 | efc:EFAU004_01169 | -
PTAALT-RXN | Phosphate + Propionyl-CoA <=> CoA + Propionyl phosphate | cytosol | 2.3.1.-, 2.3.1.222, 2.3.1.8 | efc:EFAU004_00652 | -
ATP:propanoate phosphotransferase | ATP + Propionate <=> Propionyl phosphate + ADP | cytosol | 2.7.2.1, 2.7.2.15 | efc:EFAU004_02510 or achr:C2U31_11105 | -
2-Hydroxybutyrate:NAD+ oxidoreductase | 2-Hydroxybutyrate + NAD <=> NADH + H+ + 2-Oxobutyrate | cytosol | 1.1.1.27 | efc:EFAU004_02608 or efc:EFAU004_00945 | -
Glycerone-Phosphate Phosphate-Lyase (Methylglyoxal-Forming) | Glycerone-phosphate => Phosphate + 2-Oxopropanal | cytosol | 4.2.3.3 | efc:EFAU004_02265 | -

Genes: llm:llmg_0627, efc:EFAU004_02608, efc:EFAU004_00945, efc:EFAU004_02510, achr:C2U31_11105, efc:EFAU004_01169, efc:EFAU004_02265, efc:EFAU004_00652